Lactobacillus aviarius strain UMNLAv1 (Tjmoutinho/Lactobacillus): Steroid biosynthesis
Organism: Ligilactobacillus aviarius
4 reactions and 1 gene.
The model file names no subsystems; reactions are grouped by the subsystem or pathway that their identifiers have in BiGG, VMH, KEGG or MetaCyc, so a group may be only a fragment of its pathway.

reaction | equation | compartment | EC | gene rule | PMID
rxn07312 | S-Adenosyl-L-methionine + Cycloartenol <=> S-Adenosyl-homocysteine + H+ + 24-Methylenecycloartanol | cytosol | 2.1.1.41 | 1606__SBML_DOT5SBML_DOT__peg_._418 | -
S-Adenosyl-L-methionine:zymosterol C-methyltransferase | S-Adenosyl-L-methionine + Zymosterol <=> S-Adenosyl-homocysteine + H+ + Fecosterol | cytosol | 2.1.1.41 | 1606__SBML_DOT5SBML_DOT__peg_._418 | -
(S)-2,3-Epoxysqualene mutase (cyclizing, lanosterol-forming) | Lanosterol => Squalene 2,3-oxide | cytosol | 5.4.99.7 | - | -
squalene,NADPH:oxygen oxidoreductase (2,3-epoxidizing) | H2O + NADP + Squalene 2,3-oxide => NADPH + O2 + H+ + Supraene | cytosol | 1.14.13.132, 1.14.99.7 | - | -